# Cardiolipin Biosynthesis CL(10:0/10:0/i-17:0/i-21:0) (SMP0175810, PW177502)

Organism: Homo sapiens
Category: Metabolic

## Summary
Cardiolipin (CL) is an important component of the inner mitochondrial membrane where it constitutes about 20% of the total lipid composition. It is essential for the optimal function of numerous enzymes that are involved in mitochondrial energy metabolism (Wikipedia). Cardiolipin biosynthesis occurs mainly in the mitochondria, but there also exists an alternative synthesis route for CDP-diacylglycerol that takes place in the endoplasmic reticulum. This second route may supplement this pathway. All membrane-localized enzymes are coloured dark green in the image. First, dihydroxyacetone phosphate (or glycerone phosphate) from glycolysis is used by the cytosolic enzyme glycerol-3-phosphate dehydrogenase [NAD(+)] to synthesize sn-glycerol 3-phosphate. Second, the mitochondrial outer membrane enzyme glycerol-3-phosphate acyltransferase esterifies an acyl-group to the sn-1 position of sn-glycerol 3-phosphate to form 1-acyl-sn-glycerol 3-phosphate (lysophosphatidic acid or LPA). Third, the enzyme 1-acyl-sn-glycerol-3-phosphate acyltransferase converts LPA into phosphatidic acid (PA or 1,2-diacyl-sn-glycerol 3-phosphate) by esterifying an acyl-group to the sn-2 position of the glycerol backbone. PA is then transferred to the inner mitochondrial membrane to continue cardiolipin synthesis. Fourth, magnesium-dependent phosphatidate cytidylyltransferase catalyzes the conversion of PA into CDP-diacylglycerol. Fifth, CDP-diacylglycerol--glycerol-3-phosphate 3-phosphatidyltransferase synthesizes phosphatidylglycerophosphate (PGP). Sixth, phosphatidylglycerophosphatase and protein-tyrosine phosphatase dephosphorylates PGP to form phosphatidylglycerol (PG). Last, cardiolipin synthase catalyzes the synthesis of cardiolipin by transferring a phosphatidyl group from a second CDP-diacylglycerol to PG. It requires a divalent metal cation cofactor.

## Reactions among these elements
1. Dihydroxyacetone phosphate + NADH => Glycerol 3-phosphate + NAD; catalysed by Glycerol-3-phosphate dehydrogenase [NAD(+)], cytoplasmic (GPD1)
2. Decanoyl-CoA + Glycerol 3-phosphate => Coenzyme A + LysoPA(10:0/0:0); catalysed by Glycerol-3-phosphate acyltransferase (GPAM), glycerol-3-phosphate acyltransferase
3. LysoPA(10:0/0:0) + Decanoyl-CoA => Coenzyme A + PA(10:0/10:0); catalysed by 1-Acyl-sn-glycerol-3-phosphate acyltransferase epsilon

## Proteins
Glycerol-3-phosphate dehydrogenase [NAD(+)], cytoplasmic (GPD1, P21695); 1-Acyl-sn-glycerol-3-phosphate acyltransferase epsilon (AGPAT5, Q9NUQ2); Phosphatidate cytidylyltransferase 2 (CDS2, O95674); CDP-diacylglycerol--glycerol-3-phosphate 3-phosphatidyltransferase, mitochondrial (PGS1, Q32NB8); Phosphatidylglycerophosphatase and protein-tyrosine phosphatase 1 (PTPMT1, Q8WUK0); Cardiolipin synthase (CRLS1, Q9UJA2); Glycerol-3-phosphate acyltransferase

## Genes in the diagram
GPAM

## Metabolites
CDP-DG(10:0/10:0); CDP-DG(i-17:0/i-21:0); Coenzyme A; Cytidine monophosphate; Cytidine triphosphate; Decanoyl-CoA; Dihydroxyacetone phosphate; Glycerol 3-phosphate; Hydrogen Ion; LysoPA(10:0/0:0); NAD; NADH; PA(10:0/10:0); PG(16:0/16:0); PGP(10:0/10:0); Phosphate; Pyrophosphate; Water

## References
PMID 16678169, PMID 21173190, PMID 22409430, PMID 18238778, PMID 16460752, PMID 24549054, PMID 7772607, PMID 14702039, PMID 17974005